# O-Antigen nucleotide sugar biosynthesis - Chryseobacterium sp. T16E-39
KEGG pathway chry00541
Organism: Chryseobacterium sp. T16E-39 (Prokaryotes > Bacteria > Bacteroidota > Chryseobacterium)
The steps and any description are KEGG's general ones. This genome's genes are matched to them by orthology.
Class: Metabolism > Glycan biosynthesis and metabolism

[dTDP-L-Rha biosynthesis, Glc-1P => dTDP-L-Rha (module M00793, complete in this genome)]
1) D-Glucose 1-phosphate => dTDP-glucose. dTTP + D-Glucose 1-phosphate <=> Diphosphate + dTDP-glucose (R02328, EC 2.7.7.24). Catalysed by glucose-1-phosphate thymidylyltransferase: CEY12_17260, rfbA (CEY12_16175).
2) dTDP-glucose => dTDP-4-oxo-6-deoxy-D-glucose. dTDP-glucose <=> dTDP-4-oxo-6-deoxy-D-glucose + H2O (R06513, EC 4.2.1.46). Catalysed by dTDP-glucose 4,6-dehydratase: rfbB (CEY12_16180).
3) dTDP-4-oxo-6-deoxy-D-glucose <=> dTDP-4-dehydro-beta-L-rhamnose (R06514, EC 5.1.3.13). Catalysed by dTDP-4-dehydrorhamnose 3,5-epimerase: rfbC (CEY12_09625).
4) dTDP-4-dehydro-beta-L-rhamnose => dTDP-L-rhamnose. dTDP-L-rhamnose + NADP+ <=> dTDP-4-dehydro-beta-L-rhamnose + NADPH + H+ (R02777, EC 1.1.1.133). Catalysed by dTDP-4-dehydrorhamnose reductase: rfbD (CEY12_12665).

[UDP-L-FucNAc biosynthesis, UDP-GlcNAc => UDP-L-FucNAc (module M00923, complete in this genome)]
1) UDP-N-acetyl-alpha-D-glucosamine => UDP-2-acetamido-2,6-dideoxy-beta-L-arabino-hexos-4-ulose. UDP-N-acetyl-alpha-D-glucosamine <=> UDP-2-acetamido-2,6-dideoxy-beta-L-arabino-hexos-4-ulose + H2O (R09697, EC 4.2.1.115). Catalysed by UDP-N-acetylglucosamine 4,6-dehydratase: CEY12_09730.
2) UDP-2-acetamido-2,6-dideoxy-beta-L-arabino-hexos-4-ulose <=> UDP-2-acetamido-2,6-dideoxy-beta-L-lyxo-4-hexulose (R12553, EC 1.1.1.367). Catalysed by UDP-2-acetamido-2,6-beta-L-arabino-hexul-4-ose reductase: CEY12_09720.
3) UDP-2-acetamido-2,6-dideoxy-beta-L-lyxo-4-hexulose => UDP-2-acetamido-2,6-dideoxy-beta-L-talose. UDP-2-acetamido-2,6-dideoxy-beta-L-lyxo-4-hexulose + NADPH + H+ <=> UDP-2-acetamido-2,6-dideoxy-beta-L-talose + NADP+ (R12552, EC 1.1.1.367). Catalysed by UDP-2-acetamido-2,6-beta-L-arabino-hexul-4-ose reductase: CEY12_09720.
4) UDP-2-acetamido-2,6-dideoxy-beta-L-talose <=> UDP-N-acetyl-beta-L-fucosamine (R10676, EC 5.1.3.28). Catalysed by UDP-N-acetyl-L-fucosamine synthase: CEY12_09715.

[UDP-GalNAcA biosynthesis, UDP-GlcNAc => UDP-GalNAcA (module M01036, partly present)]
1) UDP-N-acetyl-alpha-D-glucosamine => UDP-N-acetyl-2-amino-2-deoxy-D-glucuronate. UDP-N-acetyl-alpha-D-glucosamine + 2 NAD+ + H2O <=> UDP-N-acetyl-2-amino-2-deoxy-D-glucuronate + 2 NADH + 2 H+ (R00421, EC 1.1.1.136). Catalysed by UDP-N-acetyl-D-glucosamine/UDP-N-acetyl-D-galactosamine dehydrogenase: CEY12_09785.
2) UDP-N-acetyl-2-amino-2-deoxy-D-glucuronate <=> UDP-N-acetyl-D-galactosaminuronic acid. Reaction R08706. No gene is listed for this step.
3) From the substrate of step 1: UDP-N-acetyl-alpha-D-glucosamine => UDP-N-acetyl-D-galactosamine. Reaction R00418. No gene is listed for this step.
4) UDP-N-acetyl-D-galactosamine => UDP-N-acetyl-D-galactosaminuronic acid. UDP-N-acetyl-D-galactosamine + 2 NAD+ + H2O <=> UDP-N-acetyl-D-galactosaminuronic acid + 2 NADH + 2 H+ (R06894, EC 1.1.1.-). Catalysed by UDP-N-acetyl-D-glucosamine/UDP-N-acetyl-D-galactosamine dehydrogenase: CEY12_09785.

[Further reactions]
  UDP-glucose => UDP-glucuronate. UDP-glucose + H2O + 2 NAD+ <=> UDP-glucuronate + 2 NADH + 2 H+ (R00286, EC 1.1.1.22). Catalysed by UDPglucose 6-dehydrogenase: CEY12_09780, CEY12_16185.
  UDP-2-acetamido-2-deoxy-alpha-D-ribo-hex-3-uluronate => UDP-2-acetamido-3-amino-2,3-dideoxy-alpha-D-glucuronate. UDP-2-acetamido-2-deoxy-alpha-D-ribo-hex-3-uluronate + L-Glutamate <=> UDP-2-acetamido-3-amino-2,3-dideoxy-alpha-D-glucuronate + 2-Oxoglutarate (R10141, EC 2.6.1.98). Catalysed by UDP-2-acetamido-2-deoxy-ribo-hexuluronate aminotransferase: CEY12_00255.
  UDP-N-acetyl-alpha-D-glucosamine <=> UDP-N-acetyl-D-mannosamine (R00420, EC 5.1.3.14). Catalysed by UDP-N-acetylglucosamine 2-epimerase (non-hydrolysing): CEY12_09775.
  D-Mannose 1-phosphate <=> GDP-mannose. GTP + D-Mannose 1-phosphate <=> Diphosphate + GDP-mannose (R00885, EC 2.7.7.13). Catalysed by mannose-1-phosphate guanylyltransferase: CEY12_14755.
  N-Acetyl-alpha-D-glucosamine 1-phosphate => UDP-N-acetyl-alpha-D-glucosamine. UTP + N-Acetyl-alpha-D-glucosamine 1-phosphate <=> Diphosphate + UDP-N-acetyl-alpha-D-glucosamine (R00416, EC 2.7.7.23). Catalysed by bifunctional UDP-N-acetylglucosamine pyrophosphorylase / glucosamine-1-phosphate N-acetyltransferase: CEY12_06515.

[Other genes on the map]
  galE (CEY12_00265): UDP-glucose 4-epimerase GalE [K01784; EC 5.1.3.2]
  CEY12_02525: hypothetical protein [K01784; EC 5.1.3.2]
  CEY12_13840: epimerase [K08679; EC 5.1.3.6]
  CEY12_15650: phosphoheptose isomerase [K01809; EC 5.3.1.8]
  glmM (CEY12_14290): phosphoglucosamine mutase [K01840; EC 5.4.2.8]

[Modules complete in this genome]
  CMP-KDO biosynthesis, ribulose-5P => CMP-KDO (M00063)
  dTDP-L-Rha biosynthesis, Glc-1P => dTDP-L-Rha (M00793)
  UDP-L-FucNAc biosynthesis, UDP-GlcNAc => UDP-L-FucNAc (M00923)
